mut_unconstrained (babakml/FBA_perturbation): Nucleotide Metabolism
Organism: an organism or community that the file does not name
3 reactions and 5 genes.
The model file names no subsystems; reactions are grouped by the subsystem or pathway that their identifiers have in BiGG, VMH, KEGG or MetaCyc, so a group may be only a fragment of its pathway.

1. dihydoorotic acid dehydrogenase (NAD), EC 1.3.1.14
   Nicotinamide adenine dinucleotide + dhor_S <-> Orotate + H+ + Nicotinamide adenine dinucleotide - reduced  (cytosol)
   Genes: (EF0285 and EF2561) or (EF1714 and EF1715)

2. CTP synthase (NH3), EC 6.3.4.2
   Ammonium + UTP + ATP <-> Phosphate + CTP + ADP + 2 H+  (cytosol)
   Genes: unknown gene

3. adenylate kinase (Inorganic triphosphate), EC 2.7.4.3
   AMP + Inorganic triphosphate <-> Diphosphate + ADP  (cytosol)
   Genes: EF0228

Genes: EF0285, EF2561, EF1714, EF1715, EF0228